One subsystem of HS_578T (SysBioChalmers/EnzymeConstrained_humanModels), a genome-scale metabolic model of Homo sapiens: 24 reactions and 45 genes.

1. HMR_4239, EC 1.2.4.2
   2-oxoadipate + CoA + NAD+ => CO2 + glutaryl-CoA + NADH  (mitochondria)
   Genes: DLD and OGDH and DLST
   Evidence: PMID 10676873

2. HMR_4596, EC 2.6.1.39
   2-oxoadipate + glutamate <=> AKG + L-2-aminoadipate  (cytosol)
   Genes: AADAT
   Evidence: PMID 8087205

3. HMR_6979, EC 1.14.11.8
   AKG + N6,N6,N6-trimethyl-L-lysine + O2 => 3-hydroxy-N6,N6,N6-trimethyl-L-lysine + CO2 + succinate  (cytosol)
   Genes: TMLHE

4. HMR_6980, EC 2.1.2.1
   3-hydroxy-N6,N6,N6-trimethyl-L-lysine + H+ => 4-trimethylammoniobutanal + glycine  (cytosol)
   Genes: SHMT2

5. HMR_6981, EC 1.2.1.47
   4-trimethylammoniobutanal + H2O + NAD+ => gamma-butyrobetaine + 2 H+ + NADH  (cytosol)
   Genes: ALDH9A1

6. HMR_6982, EC 1.4.11.1
   AKG + gamma-butyrobetaine + O2 => CO2 + L-carnitine + succinate  (cytosol)
   Genes: BBOX1

7. HMR_4599, EC 1.2.4.2
   2-oxoadipate + H+ + lipoamide => CO2 + S-glutaryldihydrolipoamide  (mitochondria)
   Genes: OGDH or DHTKD1
   Evidence: PMID 10676873

8. HMR_6415, EC 2.3.1.61
   CoA + S-glutaryldihydrolipoamide => dihydrolipoamide + glutaryl-CoA  (mitochondria)
   Genes: DLST
   Evidence: PMID 9620315

9. HMR_4740, EC 1.14.17.1
   1-piperideine-6-carboxylate + H+ + H2O <=> 2-aminoadipate 6-semialdehyde  (cytosol)
   Genes: MOXD1
   Evidence: PMID 3443096, 7759508, 9763470

10. HMR_4737, EC 1.2.1.31
   2-aminoadipate 6-semialdehyde + H2O + NAD+ => 2 H+ + L-2-aminoadipate + NADH  (cytosol)
   Genes: ALDH7A1
   Evidence: PMID 2160277

11. HMR_8025, EC 2.1.1.43
   [protein]-L-lysine + SAM => H+ + histone-N6-methyl-L-lysine + SAH  (nucleus)
   Genes: (KMT2C and KMT2B) or (KMT2C and KMT2D) or KMT2E or SETD1A or SUV39H1 or DOT1L or EZH2 or EZH1 or NSD2 or KMT5B or ASH1L or KMT2A or KMT5C or SETDB2 or SETD1B or SETDB1 or ENSG00000145391 or NSD3 or SUV39H2 or NSD1 or SETMAR or EHMT1 or SETD2 or KMT5A or EHMT2

12. HMR_8026, EC 2.1.1.43
   histone-N6-methyl-L-lysine + SAM => [protein]-N6,N6-dimethyl-L-lysine + H+ + SAH  (nucleus)
   Genes: (KMT2C and KMT2B) or (KMT2C and KMT2D) or KMT2E or SETD1A or SUV39H1 or DOT1L or EZH2 or EZH1 or NSD2 or KMT5B or ASH1L or KMT2A or KMT5C or SETDB2 or SETD1B or SETDB1 or ENSG00000145391 or NSD3 or SUV39H2 or NSD1 or SETMAR or EHMT1 or SETD2 or KMT5A or EHMT2

13. HMR_8027, EC 2.1.1.43
   [protein]-N6,N6-dimethyl-L-lysine + SAM => [protein]-N6,N6,N6-trimethyl-L-lysine + H+ + SAH  (nucleus)
   Genes: (KMT2C and KMT2B) or (KMT2C and KMT2D) or KMT2E or SETD1A or SUV39H1 or DOT1L or EZH2 or EZH1 or NSD2 or KMT5B or ASH1L or KMT2A or KMT5C or SETDB2 or SETD1B or SETDB1 or ENSG00000145391 or NSD3 or SUV39H2 or NSD1 or SETMAR or EHMT1 or SETD2 or KMT5A or EHMT2

14. HMR_8029, EC 3.4.21.89, 3.4.-.-
   [protein]-N6,N6,N6-trimethyl-L-lysine + H2O => H+ + N6,N6,N6-trimethyl-L-lysine + [protein]  (endoplasmic reticulum)
   Genes: SPCS1 and SPCS2 and SPCS3 and SEC11A and SEC11C

15. HMR_4288, EC 1.5.1.8
   AKG + H+ + lysine + NADPH => H2O + NADP+ + saccharopine  (mitochondria)
   Genes: AASS

16. HMR_4667, EC 1.5.1.9
   H2O + NAD+ + saccharopine => 2-aminoadipate 6-semialdehyde + glutamate + H+ + NADH  (mitochondria)
   Genes: AASS or SCCPDH
   Evidence: PMID 235294, 4774398

17. HMR_4739, EC 1.2.1.31
   2-aminoadipate 6-semialdehyde + H2O + NAD+ => 2 H+ + L-2-aminoadipate + NADH  (mitochondria)
   Genes: ALDH7A1

18. HMR_4597, EC 2.6.1.39
   2-oxoadipate + glutamate <=> AKG + L-2-aminoadipate  (mitochondria)
   Genes: AADAT
   Evidence: PMID 8087205

19. HMR_4668, EC 1.5.1.10
   H2O + NADP+ + saccharopine => 2-aminoadipate 6-semialdehyde + glutamate + H+ + NADPH  (mitochondria)
   Genes: AASS
   Evidence: PMID 2117549

20. HMR_6974
   [protein] + lysine => [protein]-L-lysine + H2O  (cytosol)

21. HMR 6975, EC 2.1.1.43
   [protein]-L-lysine + SAM => [protein]-N6-methyl-L-lysine + H+ + SAH  (cytosol)
   Genes: (KMT2C and KMT2B) or (KMT2C and KMT2D) or KMT2E or SETD1A or SUV39H1 or DOT1L or NSD2 or KMT5B or ASH1L or KMT2A or KMT5C or SETDB2 or SETD1B or SETDB1 or ENSG00000145391 or NSD3 or SUV39H2 or NSD1 or SETMAR or EHMT1 or SETD2 or KMT5A or SMYD3 or EHMT2

22. S-Adenosyl-L-Methionine:Cytochrome-C-L-Lysine N6-Methyltransferase, EC 2.1.1.43
   [protein]-N6-methyl-L-lysine + SAM => [protein]-N6,N6-dimethyl-L-lysine + H+ + SAH  (cytosol)
   Genes: (KMT2C and KMT2B) or (KMT2C and KMT2D) or KMT2E or SETD1A or SUV39H1 or DOT1L or NSD2 or KMT5B or ASH1L or KMT2A or KMT5C or SETDB2 or SETD1B or SETDB1 or ENSG00000145391 or NSD3 or SUV39H2 or NSD1 or SETMAR or EHMT1 or SETD2 or KMT5A or SMYD3 or EHMT2

23. S-Adenosyl-L-Methionine:Cytochrome-C-L-Lysine N6-Methyltransferase, EC 2.1.1.43
   [protein]-N6,N6-dimethyl-L-lysine + SAM => [protein]-N6,N6,N6-trimethyl-L-lysine + H+ + SAH  (cytosol)
   Genes: (KMT2C and KMT2B) or (KMT2C and KMT2D) or KMT2E or SETD1A or SUV39H1 or DOT1L or NSD2 or KMT5B or ASH1L or KMT2A or KMT5C or SETDB2 or SETD1B or SETDB1 or ENSG00000145391 or NSD3 or SUV39H2 or NSD1 or SETMAR or EHMT1 or SETD2 or KMT5A or SMYD3 or EHMT2

24. Signal Peptidase I, EC 3.4.21.89, 3.4.-.-
   [protein]-N6,N6,N6-trimethyl-L-lysine + H2O => [protein] + H+ + N6,N6,N6-trimethyl-L-lysine  (cytosol)
   Genes: SPCS1 and SPCS2 and SPCS3 and SEC11A and SEC11C

Genes: DLD, OGDH, DLST, AASS, AADAT, DHTKD1, SCCPDH, ALDH7A1, MOXD1, KMT2C, KMT2B, KMT2D, KMT2E, SETD1A, SUV39H1, DOT1L, NSD2, KMT5B, ASH1L, KMT2A, KMT5C, SETDB2, SETD1B, SETDB1, ENSG00000145391, NSD3, SUV39H2, NSD1, SETMAR, EHMT1, SETD2, KMT5A, SMYD3, EHMT2, SPCS1, SPCS2, SPCS3, SEC11A, SEC11C, TMLHE, SHMT2, ALDH9A1, BBOX1, EZH2, EZH1

Subsystem: Lysine metabolism